1018 (emmaatlls/git_repository_emma): Arginine and proline metabolism
Organism: an organism or community that the file does not name
45 reactions and 49 genes.
The model file names no subsystems; reactions are grouped by the subsystem or pathway that their identifiers have in BiGG, VMH, KEGG or MetaCyc, so a group may be only a fragment of its pathway.

1. Acetylornithine deacetylase (ACODA), EC 3.5.1.14, 3.5.1.16
   N2-Acetyl-L-ornithine + H2O => Acetate + Ornithine  (cytosol)
   Genes: ALHEKM_04993 or ALHEKM_05749 or ALHEKM_05753 or ALHEKM_06628
   Rhea 15941, 15942; KEGG R00669; MetaNetX MNXR95377

2. Ornithine carbamoyltransferase (OCBT), EC 2.1.3.3
   Carbamoyl phosphate + Ornithine <=> L-Citrulline + H+ + Phosphate  (cytosol)
   Genes: ALHEKM_02207
   Rhea 19513, 19514; KEGG R01398; MetaNetX MNXR102137

3. Argininosuccinate synthase (ARGSS), EC 6.3.4.5
   L-Aspartate + ATP + L-Citrulline => AMP + N(omega)-(L-Arginino)succinate + H+ + Diphosphate  (cytosol)
   Genes: ALHEKM_02466
   Rhea 10932, 10933; KEGG R01954; MetaNetX MNXR138060

4. Argininosuccinate lyase (ARGSL), EC 4.3.2.1
   N(omega)-(L-Arginino)succinate <=> L-Arginine + Fumarate  (cytosol)
   Genes: ALHEKM_02115 or ALHEKM_02466 or ALHEKM_07322
   Rhea 24020, 24021; KEGG R01086; MetaNetX MNXR138059

5. Arginine racemase (ARGR)
   L-Arginine <=> D-Arginine  (cytosol)

6. L Arginine pyruvate transaminase (ARUH), EC 2.6.1.84
   L-Arginine + Pyruvate <=> 2-Oxoarginine + L-Alanine  (cytosol)
   Genes: ALHEKM_02697
   Rhea 13833, 13834; KEGG R08197; MetaNetX MNXR96038

7. Oxoarginine decarboxylase (OARGDC), EC 4.1.1.75
   2-Oxoarginine + H+ => CO2 + 4-Guanidinobutanal  (cytosol)
   Rhea 11340, 11341; KEGG R03178; MetaNetX MNXR102132

8. 4 Guanidinobutanoate (GDBTALDH), EC 1.2.1.54
   4-Guanidinobutanal + H2O + Nicotinamide adenine dinucleotide => 4 Guanidinobutanoate + 2 H+ + Nicotinamide adenine dinucleotide - reduced  (cytosol)
   Genes: ALHEKM_01775
   Rhea 14381, 14382; KEGG R03177; MetaNetX MNXR100083

9. 4-Guanidinobutanoate amidinohydrolase (GUDBUTNAH), EC 3.5.3.7
   4 Guanidinobutanoate + H2O => 4-Aminobutanoate + Urea  (cytosol)
   Genes: ALHEKM_07324
   Rhea 19501, 19502; KEGG R01990; MetaNetX MNXR100467

10. 4-aminobutyrate transaminase (ABTA), EC 2.6.1.19
   4-Aminobutanoate + 2-Oxoglutarate => L-Glutamate + Succinic semialdehyde  (cytosol)
   Genes: ALHEKM_00897 or ALHEKM_02208 or ALHEKM_02966
   Rhea 23352, 23353; KEGG R01648; MetaNetX MNXR95186

11. N-acetylglutamate synthase (ACGS), EC 2.3.1.1
   Acetyl-CoA + L-Glutamate => N-Acetyl-L-glutamate + Coenzyme A + H+  (cytosol)
   Genes: ALHEKM_03475 or ALHEKM_04993 or ALHEKM_06672
   Rhea 24292, 24293; KEGG R00259; MetaNetX MNXR95259

12. Acetylglutamate kinase (ACGK), EC 2.7.2.8
   N-Acetyl-L-glutamate + ATP => N-Acetyl-L-glutamyl 5-phosphate + ADP  (cytosol)
   Genes: ALHEKM_05710
   Rhea 14629, 14630; KEGG R02649; MetaNetX MNXR95256

13. N-acetyl-g-glutamyl-phosphate reductase (AGPR), EC 1.2.1.38
   N-Acetyl-L-glutamate 5-semialdehyde + Nicotinamide adenine dinucleotide phosphate + Phosphate <=> N-Acetyl-L-glutamyl 5-phosphate + H+ + Nicotinamide adenine dinucleotide phosphate - reduced  (cytosol)
   Genes: ALHEKM_05384
   Rhea 21588, 21589; KEGG R03443; MetaNetX MNXR95530

14. Acetylornithine transaminase (ACOTA), EC 2.6.1.11
   N2-Acetyl-L-ornithine + 2-Oxoglutarate <=> N-Acetyl-L-glutamate 5-semialdehyde + L-Glutamate  (cytosol)
   Genes: ALHEKM_00897 or ALHEKM_02208 or ALHEKM_02966
   Rhea 18049, 18050; KEGG R02283; MetaNetX MNXR95388

15. N-acetylornithine deacetylase (NACODA)
   N-Acetyl-L-glutamate 5-semialdehyde + H2O => Acetate + L-Glutamate 5-semialdehyde  (cytosol)
   Genes: ALHEKM_05749
   Rhea 30503, 30504; MetaNetX MNXR101860

16. L-glutamate 5-semialdehyde dehydratase (spontaneous) (G5SADs)
   L-Glutamate 5-semialdehyde => 1-Pyrroline-5-carboxylate + H2O + H+  (cytosol)
   Genes: none (spontaneous)
   Rhea 28234, 28235; KEGG R03314; MetaNetX MNXR99897

17. 1-pyrroline-5-carboxylate dehydrogenase (P5CD), EC 1.2.1.88, 1.5.1.12
   1-Pyrroline-5-carboxylate + 2 H2O + Nicotinamide adenine dinucleotide => L-Glutamate + H+ + Nicotinamide adenine dinucleotide - reduced  (cytosol)
   Genes: ALHEKM_07191
   Rhea 16417, 16418; KEGG R00707; MetaNetX MNXR102301

18. Glutamate 5-kinase (GLU5K), EC 2.7.2.11
   ATP + L-Glutamate => ADP + L-Glutamate 5-phosphate  (cytosol)
   Genes: ALHEKM_04977
   Rhea 14877, 14878; KEGG R00239; MetaNetX MNXR100277

19. Glutamate-5-semialdehyde dehydrogenase (G5SD), EC 1.2.1.41
   L-Glutamate 5-phosphate + H+ + Nicotinamide adenine dinucleotide phosphate - reduced => L-Glutamate 5-semialdehyde + Nicotinamide adenine dinucleotide phosphate + Phosphate  (cytosol)
   Genes: ALHEKM_06032
   Rhea 19541, 19542; KEGG R03313; MetaNetX MNXR99896

20. Ornithine transaminase (ORNTA), EC 2.6.1.13
   2-Oxoglutarate + Ornithine <=> L-Glutamate 5-semialdehyde + L-Glutamate  (cytosol)
   Genes: ALHEKM_02208
   Rhea 25160, 25161; KEGG R00667; MetaNetX MNXR102220

21. 2-keto-4-methylthiobutyrate transamination (UNK3), EC 2.6.1.5, 2.6.1.57
   2-keto-4-methylthiobutyrate + L-Glutamate => 2-Oxoglutarate + L-Methionine  (cytosol)
   Genes: ALHEKM_04114
   Rhea 25796, 25797; KEGG R07396; MetaNetX MNXR95923

22. L erythro 4 Hydroxyglutamate2 oxoglutarate aminotransferase (EHGLAT), EC 2.6.1.23
   2-Oxoglutarate + L erythro 4 Hydroxyglutamate => 4 Hydroxy 2 oxoglutarate + L-Glutamate  (cytosol)
   Genes: ALHEKM_02697 or ALHEKM_04074 or ALHEKM_05697
   MetaNetX MNXR97908

23. Putrescine Transaminase (PTRCTA), EC 2.6.1.29, 2.6.1.82
   2-Oxoglutarate + Putrescine => 4-Aminobutanal + L-Glutamate  (cytosol)
   Genes: ALHEKM_05089
   Rhea 23816, 23817; KEGG R01155; MetaNetX MNXR103337

24. Aminobutyraldehyde dehydrogenase (ABUTD), EC 1.2.1.-, 1.2.1.19, 1.2.1.3
   4-Aminobutanal + H2O + Nicotinamide adenine dinucleotide => 4-Aminobutanoate + 2 H+ + Nicotinamide adenine dinucleotide - reduced  (cytosol)
   Genes: ALHEKM_00187 or ALHEKM_01775 or ALHEKM_02394
   Rhea 19105, 19106; KEGG R02549; MetaNetX MNXR95191

25. Pyrroline-5-carboxylate reductase (P5CR), EC 1.5.1.2
   1-Pyrroline-5-carboxylate + 2 H+ + Nicotinamide adenine dinucleotide phosphate - reduced => Nicotinamide adenine dinucleotide phosphate + L-Proline  (cytosol)
   Genes: ALHEKM_07127 or ALHEKM_07268
   Rhea 14109, 14110; KEGG R01251; MetaNetX MNXR102302

26. Ornithine cyclodeaminase (ORNCD), EC 4.3.1.12
   Ornithine <=> Ammonium + L-Proline  (cytosol)
   Genes: ALHEKM_02617 or ALHEKM_04198
   Rhea 24368, 24369; KEGG R00671; MetaNetX MNXR102218

27. Proline dehydrogenase (PROD2), EC 1.5.-.-, 1.5.99.8
   Flavin adenine dinucleotide oxidized + L-Proline => 1-Pyrroline-5-carboxylate + Flavin adenine dinucleotide reduced + H+  (cytosol)
   Genes: ALHEKM_07191
   Rhea 26124, 26125; KEGG R10507; MetaNetX MNXR103187

28. Pyrroline-5-carboxylate reductase(nadh) (P5CRx), EC 1.5.1.2, 1.5.99.8
   1-Pyrroline-5-carboxylate + 2 H+ + Nicotinamide adenine dinucleotide - reduced => Nicotinamide adenine dinucleotide + L-Proline  (cytosol)
   Genes: ALHEKM_07268
   Rhea 14105, 14106; KEGG R01248; MetaNetX MNXR102303

29. Proline dehydrogenase (q8) (PROD3)
   L-Proline + Ubiquinone-8 => 1-Pyrroline-5-carboxylate + H+ + Ubiquinol-8  (cytosol)
   Genes: ALHEKM_07191

30. PROR
   L-Proline <=> D-Proline + H+  (cytosol)
   Genes: ALHEKM_04197

31. Succinate-semialdehyde dehydrogenase (NAD) (SSALx), EC 1.2.1.16, 1.2.1.24
   H2O + Nicotinamide adenine dinucleotide + Succinic semialdehyde => 2 H+ + Nicotinamide adenine dinucleotide - reduced + Succinate  (cytosol)
   Genes: ALHEKM_00187 or ALHEKM_00940 or ALHEKM_02303 or ALHEKM_05106 or ALHEKM_06166 or ALHEKM_07312
   Rhea 13217, 13218; KEGG R00713; MetaNetX MNXR104540

32. Succinate-semialdehyde dehydrogenase (NADP) (SSALy), EC 1.2.1.16, 1.2.1.79
   H2O + Nicotinamide adenine dinucleotide phosphate + Succinic semialdehyde => 2 H+ + Nicotinamide adenine dinucleotide phosphate - reduced + Succinate  (cytosol)
   Genes: ALHEKM_00187 or ALHEKM_00940 or ALHEKM_02240 or ALHEKM_02303 or ALHEKM_05106 or ALHEKM_07312
   Rhea 13213, 13214; KEGG R00714; MetaNetX MNXR104541

33. Adenosylmethionine decarboxylase (ADMDC), EC 4.1.1.50
   S-Adenosyl-L-methionine + H+ => S-Adenosylmethioninamine + CO2  (cytosol)
   Genes: ALHEKM_06478
   Rhea 15981, 15982; KEGG R00178; MetaNetX MNXR95455

34. Spermidine synthase (SPMS), EC 2.5.1.16
   S-Adenosylmethioninamine + Putrescine => 5-Methylthioadenosine + H+ + Spermidine  (cytosol)
   Genes: ALHEKM_00264 or ALHEKM_00769 or ALHEKM_00786 or ALHEKM_06486
   Rhea 12721, 12722; KEGG R01920; MetaNetX MNXR95860

35. Methylthioadenosine nucleosidase (MTAN), EC 3.2.2.16, 3.2.2.9
   5-Methylthioadenosine + H2O => 5-Methylthio-D-ribose + Adenine  (cytosol)
   Genes: ALHEKM_06046
   Rhea 13617, 13618; KEGG R01401; MetaNetX MNXR101744

36. 5-methylthioribose kinase (MTRK), EC 2.7.1.100
   5-Methylthio-D-ribose + ATP => 5-Methylthio-5-deoxy-D-ribose 1-phosphate + ADP + H+  (cytosol)
   Rhea 22312, 22313; KEGG R04143; MetaNetX MNXR101760

37. 5-methylthioribose-1-phosphate isomerase (MTRI), EC 5.3.1.23
   5-Methylthio-5-deoxy-D-ribose 1-phosphate <=> 5-Methylthio-5-deoxy-D-ribulose 1-phosphate  (cytosol)
   Rhea 19989, 19990; KEGG R04420; MetaNetX MNXR101759

38. 5  methylthioadenosine phosphorylase (MTAP), EC 2.4.2.28
   5-Methylthioadenosine + Phosphate => 5-Methylthio-5-deoxy-D-ribose 1-phosphate + Adenine  (cytosol)
   Genes: ALHEKM_00504
   Rhea 11852, 11853; KEGG R01402; MetaNetX MNXR101745

39. Aminopeptidase (pro-gly) (AMPTASEPG)
   H2O + L-Prolinylglycine => Glycine + L-Proline  (cytosol)
   Genes: ALHEKM_02455 or ALHEKM_03483
   Rhea 28799, 28800; MetaNetX MNXR95829

40. Carbamoyl-phosphate synthase (glutamine-hydrolysing) (CBPS), EC 6.3.5.5
   2 ATP + L-Glutamine + H2O + Bicarbonate => 2 ADP + Carbamoyl phosphate + L-Glutamate + 2 H+ + Phosphate  (cytosol)
   Genes: ALHEKM_03368 or ALHEKM_03369 or (ALHEKM_03368 and ALHEKM_03369)
   Rhea 18633, 18634; KEGG R00575; MetaNetX MNXR96485

41. Trans-4-Hydroxy-L-proline:NAD+ 5-oxidoreductase Arginine and proline metabolism EC:1.5.1.2 (HPROx), EC 1.5.1.12
   Trans 4 Hydroxy L proline + Nicotinamide adenine dinucleotide <=> L 1 Pyrroline 3 hydroxy 5 carboxylate + 2 H+ + Nicotinamide adenine dinucleotide - reduced  (cytosol)
   KEGG R03291; MetaNetX MNXR100698

42. L-1-pyrroline-3-hydroxy-5-carboxylate dehydrogenase (PHCD), EC 1.2.1.88, 1.5.1.12
   L 1 Pyrroline 3 hydroxy 5 carboxylate + 2 H2O + Nicotinamide adenine dinucleotide => L erythro 4 Hydroxyglutamate + H+ + Nicotinamide adenine dinucleotide - reduced  (cytosol)
   Genes: ALHEKM_07191
   Rhea 31155, 31156; KEGG R04444; MetaNetX MNXR102616

43. PY5CCR
   L 1 Pyrroline 3 hydroxy 5 carboxylate + Nicotinamide adenine dinucleotide - reduced + 2 H+ => Trans 4 Hydroxy L proline + Nicotinamide adenine dinucleotide  (cytosol)
   Genes: ALHEKM_07268

44. PY5CCR2
   L 1 Pyrroline 3 hydroxy 5 carboxylate + Nicotinamide adenine dinucleotide phosphate - reduced + 2 H+ => Trans 4 Hydroxy L proline + Nicotinamide adenine dinucleotide phosphate  (cytosol)
   Genes: ALHEKM_07268

45. PY5CDHE
   L 1 Pyrroline 3 hydroxy 5 carboxylate + 2 H2O + Nicotinamide adenine dinucleotide phosphate => L erythro 4 Hydroxyglutamate + H+ + Nicotinamide adenine dinucleotide phosphate - reduced  (cytosol)
   Genes: ALHEKM_07191